Carbon metabolism - Methanosarcina siciliae HI350
KEGG pathway msz01200
Organism: Methanosarcina siciliae HI350 (Prokaryotes > Archaea > Methanobacteriota > Methanosarcina)
Derived from the reference map by orthology, which does not show that the pathway is active here.
Class: Pathway map

## Methanogenesis, CO2 => methane (module M00567, complete in this genome)
1) CO2 <=> Formylmethanofuran. Formylmethanofuran + 2 Oxidized ferredoxin + H2O <=> Methanofuran + 2 Reduced ferredoxin + CO2 + 2 H+ (R03015, EC 1.2.7.12). Catalysed by formylmethanofuran dehydrogenase subunit A: MSSIH_0256, MSSIH_0713, MSSIH_3427; formylmethanofuran dehydrogenase subunit B: MSSIH_0259, MSSIH_0714, MSSIH_0957, MSSIH_2523, MSSIH_3424; formylmethanofuran dehydrogenase subunit C: MSSIH_0257, MSSIH_0712, MSSIH_3426; formylmethanofuran dehydrogenase subunit D: MSSIH_0258, MSSIH_0715, MSSIH_2524, MSSIH_3425; 4Fe-4S ferredoxin: MSSIH_0255, MSSIH_2513, MSSIH_3428; 4Fe-4S ferredoxin: MSSIH_0558, MSSIH_2522; formylmethanofuran dehydrogenase subunit E: MSSIH_0044, MSSIH_0254, MSSIH_0310.
2) Formylmethanofuran => 5-Formyl-5,6,7,8-tetrahydromethanopterin. Formylmethanofuran + 5,6,7,8-Tetrahydromethanopterin <=> Methanofuran + 5-Formyl-5,6,7,8-tetrahydromethanopterin (R03390, EC 2.3.1.101). Catalysed by formylmethanofuran--tetrahydromethanopterin N-formyltransferase: MSSIH_3834.
3) 5-Formyl-5,6,7,8-tetrahydromethanopterin <=> 5,10-Methenyltetrahydromethanopterin. 5,10-Methenyltetrahydromethanopterin + H2O <=> 5-Formyl-5,6,7,8-tetrahydromethanopterin + H+ (R03464, EC 3.5.4.27). Catalysed by methenyltetrahydromethanopterin cyclohydrolase: MSSIH_1132.
4) 5,10-Methenyltetrahydromethanopterin => 5,10-Methylenetetrahydromethanopterin. 5,10-Methylenetetrahydromethanopterin + Coenzyme F420 + H+ <=> 5,10-Methenyltetrahydromethanopterin + Reduced coenzyme F420 (R04456, EC 1.5.98.1). Catalysed by methylenetetrahydromethanopterin dehydrogenase: MSSIH_3647.
5) 5,10-Methylenetetrahydromethanopterin => 5-Methyl-5,6,7,8-tetrahydromethanopterin. 5,10-Methylenetetrahydromethanopterin + Reduced coenzyme F420 <=> 5-Methyl-5,6,7,8-tetrahydromethanopterin + Coenzyme F420 (R04464, EC 1.5.98.2). Catalysed by 5,10-methylenetetrahydromethanopterin reductase: MSSIH_3084.
6) 5-Methyl-5,6,7,8-tetrahydromethanopterin + Coenzyme M => 2-(Methylthio)ethanesulfonate. 5-Methyl-5,6,7,8-tetrahydromethanopterin + Coenzyme M + 2 Sodium cation(side 1) <=> 5,6,7,8-Tetrahydromethanopterin + 2-(Methylthio)ethanesulfonate + 2 Sodium cation(side 2) (R04347, EC 7.2.1.4). Catalysed by tetrahydromethanopterin S-methyltransferase subunit A: MSSIH_0220, MSSIH_2234; tetrahydromethanopterin S-methyltransferase subunit B: MSSIH_0221; tetrahydromethanopterin S-methyltransferase subunit C: MSSIH_0222; tetrahydromethanopterin S-methyltransferase subunit D: MSSIH_0223; tetrahydromethanopterin S-methyltransferase subunit E: MSSIH_0224; tetrahydromethanopterin S-methyltransferase subunit F: MSSIH_0219; tetrahydromethanopterin S-methyltransferase subunit G: MSSIH_0218; tetrahydromethanopterin S-methyltransferase subunit H: MSSIH_0217, MSSIH_2233.
7) 2-(Methylthio)ethanesulfonate + Coenzyme B => Methane + Coenzyme M 7-mercaptoheptanoylthreonine-phosphate heterodisulfide. Coenzyme B + 2-(Methylthio)ethanesulfonate <=> Coenzyme M 7-mercaptoheptanoylthreonine-phosphate heterodisulfide + Methane (R04541, EC 2.8.4.1). Catalysed by methyl-coenzyme M reductase alpha subunit: MSSIH_3759; methyl-coenzyme M reductase beta subunit: MSSIH_3755; methyl-coenzyme M reductase gamma subunit: MSSIH_3758.
8) Coenzyme M 7-mercaptoheptanoylthreonine-phosphate heterodisulfide => Coenzyme B + Coenzyme M. Coenzyme B + Coenzyme M + 2 Oxidized ferredoxin <=> Coenzyme M 7-mercaptoheptanoylthreonine-phosphate heterodisulfide + 2 Reduced ferredoxin + 2 H+ (R11931, EC 1.8.7.3). Catalysed by heterodisulfide reductase subunit A2: MSSIH_2514; heterodisulfide reductase subunit B2: MSSIH_3381; heterodisulfide reductase subunit C2: MSSIH_3382; heterodisulfide reductase subunit A1: MSSIH_2902; heterodisulfide reductase subunit B1: MSSIH_2904; heterodisulfide reductase subunit C1: MSSIH_2903. Alternatively: Coenzyme M 7-mercaptoheptanoylthreonine-phosphate heterodisulfide + Dihydromethanophenazine <=> Coenzyme B + Coenzyme M + Methanophenazine (R04540, EC 1.8.98.1). Catalysed by heterodisulfide reductase subunit D: MSSIH_0575; heterodisulfide reductase subunit E: MSSIH_0574. Alternatively: Coenzyme B + Coenzyme M + 2 Coenzyme F420 + 2 Reduced ferredoxin + 2 H+ <=> Coenzyme M 7-mercaptoheptanoylthreonine-phosphate heterodisulfide + 2 Reduced coenzyme F420 + 2 Oxidized ferredoxin (R11928, EC 1.8.98.4). Catalysed by heterodisulfide reductase subunit A2: MSSIH_2514; heterodisulfide reductase subunit B2: MSSIH_3381; heterodisulfide reductase subunit C2: MSSIH_3382. Alternatively: Coenzyme B + Coenzyme M + 2 Reduced ferredoxin + 2 H+ <=> Coenzyme M 7-mercaptoheptanoylthreonine-phosphate heterodisulfide + 2 Oxidized ferredoxin + 2 Hydrogen (R11943, EC 1.8.98.5). Catalysed by heterodisulfide reductase subunit A2: MSSIH_2514; heterodisulfide reductase subunit B2: MSSIH_3381; heterodisulfide reductase subunit C2: MSSIH_3382. Alternatively: Coenzyme B + Coenzyme M + 2 Reduced ferredoxin + 2 CO2 + 2 H+ <=> Coenzyme M 7-mercaptoheptanoylthreonine-phosphate heterodisulfide + 2 Oxidized ferredoxin + 2 Formate (R11944, EC 1.8.98.6). Catalysed by heterodisulfide reductase subunit A2: MSSIH_2514; heterodisulfide reductase subunit B2: MSSIH_3381; heterodisulfide reductase subunit C2: MSSIH_3382.

## Methanogenesis, acetate => methane (module M00357, complete in this genome)
1) Acetate <=> Acetyl phosphate. ATP + Acetate <=> ADP + Acetyl phosphate (R00315, EC 2.7.2.1). Catalysed by acetate kinase: MSSIH_1022.
2) Acetyl phosphate <=> Acetyl-CoA. Acetyl-CoA + Orthophosphate <=> CoA + Acetyl phosphate (R00230, EC 2.3.1.8). Catalysed by phosphate acetyltransferase: MSSIH_1023.
- Alternative to steps 1-2: Acetate => Acetyl-CoA. ATP + Acetate + CoA <=> AMP + Diphosphate + Acetyl-CoA (R00235, EC 6.2.1.1). Catalysed by acetyl-CoA synthetase: MSSIH_1390.
3) Acetyl-CoA => 5-Methyl-5,6,7,8-tetrahydromethanopterin. Acetyl-CoA + 5,6,7,8-Tetrahydromethanopterin <=> CoA + 5-Methyl-5,6,7,8-tetrahydromethanopterin + CO (R09096). Catalysed by acetyl-CoA decarbonylase/synthase, CODH/ACS complex subunit beta: MSSIH_2984, MSSIH_3139; acetyl-CoA decarbonylase/synthase, CODH/ACS complex subunit delta: MSSIH_2987, MSSIH_3141; acetyl-CoA decarbonylase/synthase, CODH/ACS complex subunit gamma: MSSIH_2988, MSSIH_3142.
4) 5-Methyl-5,6,7,8-tetrahydromethanopterin + Coenzyme M => 2-(Methylthio)ethanesulfonate. Reaction R04347 (MSSIH_0220, MSSIH_2234, MSSIH_0221, MSSIH_0222, MSSIH_0223, MSSIH_0224, MSSIH_0219, MSSIH_0218, MSSIH_0217, MSSIH_2233), as in step 6 of module M00567.
5) 2-(Methylthio)ethanesulfonate + Coenzyme B => Methane + Coenzyme M 7-mercaptoheptanoylthreonine-phosphate heterodisulfide. Reaction R04541 (MSSIH_3759, MSSIH_3755, MSSIH_3758), as in step 7 of module M00567.
6) Coenzyme M 7-mercaptoheptanoylthreonine-phosphate heterodisulfide => Coenzyme B + Coenzyme M. Reaction R11931 (MSSIH_2514, MSSIH_3381, MSSIH_3382, MSSIH_2902, MSSIH_2904, MSSIH_2903), as in step 8 of module M00567. Alternatively: Reaction R04540 (MSSIH_0575, MSSIH_0574), as in step 8 of module M00567. Alternatively: Reaction R11928 (MSSIH_2514, MSSIH_3381, MSSIH_3382), as in step 8 of module M00567. Alternatively: Reaction R11943 (MSSIH_2514, MSSIH_3381, MSSIH_3382), as in step 8 of module M00567. Alternatively: Reaction R11944 (MSSIH_2514, MSSIH_3381, MSSIH_3382), as in step 8 of module M00567.

## Glycolysis (Embden-Meyerhof pathway), glucose => pyruvate (module M00001, complete in this genome)
1) alpha-D-Glucose => alpha-D-Glucose 6-phosphate. alpha-D-Glucose + ADP <=> alpha-D-Glucose 6-phosphate + AMP (R09085, EC 2.7.1.147). Catalysed by ADP-dependent phosphofructokinase/glucokinase: MSSIH_0989, MSSIH_0990.
2) alpha-D-Glucose 6-phosphate <=> D-Fructose 6-phosphate (R13199, EC 5.3.1.9). Catalysed by glucose-6-phosphate isomerase, archaeal: MSSIH_0703.
3) D-Fructose 6-phosphate => D-Fructose 1,6-bisphosphate. ADP + D-Fructose 6-phosphate <=> AMP + D-Fructose 1,6-bisphosphate (R05805, EC 2.7.1.146). Catalysed by ADP-dependent phosphofructokinase/glucokinase: MSSIH_0989, MSSIH_0990.
4) D-Fructose 1,6-bisphosphate <=> Glycerone phosphate + D-Glyceraldehyde 3-phosphate (R01068, EC 4.1.2.13). Catalysed by fructose-bisphosphate aldolase / 6-deoxy-5-ketofructose 1-phosphate synthase: MSSIH_3164; fructose-bisphosphate aldolase / 2-amino-3,7-dideoxy-D-threo-hept-6-ulosonate synthase: MSSIH_0055, MSSIH_0359.
5) Glycerone phosphate <=> D-Glyceraldehyde 3-phosphate. D-Glyceraldehyde 3-phosphate <=> Glycerone phosphate (R01015, EC 5.3.1.1). Catalysed by triosephosphate isomerase (TIM): MSSIH_0040.
6) D-Glyceraldehyde 3-phosphate <=> 3-Phospho-D-glyceroyl phosphate. D-Glyceraldehyde 3-phosphate + Orthophosphate + NAD+ <=> 3-Phospho-D-glyceroyl phosphate + NADH + H+ (R01061, EC 1.2.1.59). Catalysed by glyceraldehyde-3-phosphate dehydrogenase (NAD(P)+) (phosphorylating): MSSIH_2160, MSSIH_2980. Alternatively: D-Glyceraldehyde 3-phosphate + Orthophosphate + NADP+ <=> 3-Phospho-D-glyceroyl phosphate + NADPH + H+ (R01063, EC 1.2.1.59). Catalysed by glyceraldehyde-3-phosphate dehydrogenase (NAD(P)+) (phosphorylating): MSSIH_2160, MSSIH_2980.
7) 3-Phospho-D-glyceroyl phosphate <=> 3-Phospho-D-glycerate. ATP + 3-Phospho-D-glycerate <=> ADP + 3-Phospho-D-glyceroyl phosphate (R01512, EC 2.7.2.3). Catalysed by phosphoglycerate kinase: MSSIH_1007.
8) 3-Phospho-D-glycerate <=> 2-Phospho-D-glycerate. 2-Phospho-D-glycerate <=> 3-Phospho-D-glycerate (R01518, EC 5.4.2.11, 5.4.2.12). Catalysed by 2,3-bisphosphoglycerate-dependent phosphoglycerate mutase: MSSIH_2078; 2,3-bisphosphoglycerate-independent phosphoglycerate mutase: MSSIH_3277; 2,3-bisphosphoglycerate-independent phosphoglycerate mutase: MSSIH_0100, MSSIH_1527.
9) 2-Phospho-D-glycerate <=> Phosphoenolpyruvate. 2-Phospho-D-glycerate <=> Phosphoenolpyruvate + H2O (R00658, EC 4.2.1.11). Catalysed by enolase 1/2/3: MSSIH_1595.
10) Phosphoenolpyruvate => Pyruvate. ATP + Pyruvate <=> ADP + Phosphoenolpyruvate (R00200, EC 2.7.1.40). Catalysed by pyruvate kinase: MSSIH_3165.

## Methanogenesis, methylamine/dimethylamine/trimethylamine => methane (module M00563, complete in this genome)
1) Methylamine => 2-(Methylthio)ethanesulfonate. Methylamine + Coenzyme M <=> Ammonia + 2-(Methylthio)ethanesulfonate (R09998, EC 2.1.1.247, 2.1.1.248). Catalysed by [methyl-Co(III) methylamine-specific corrinoid protein]:coenzyme M methyltransferase: MSSIH_0114; methylamine---corrinoid protein Co-methyltransferase: MSSIH_0112, MSSIH_1617; monomethylamine corrinoid protein: MSSIH_0113, MSSIH_1618.
2) New starting compound: Dimethylamine => 2-(Methylthio)ethanesulfonate. Dimethylamine + Coenzyme M <=> 2-(Methylthio)ethanesulfonate + Methylamine (R09999, EC 2.1.1.247, 2.1.1.249). Catalysed by [methyl-Co(III) methylamine-specific corrinoid protein]:coenzyme M methyltransferase: MSSIH_0114; dimethylamine---corrinoid protein Co-methyltransferase: MSSIH_0432, MSSIH_1412, MSSIH_1979; dimethylamine corrinoid protein: MSSIH_0426, MSSIH_1411, MSSIH_1978.
3) New starting compound: Trimethylamine => 2-(Methylthio)ethanesulfonate. Trimethylamine + Coenzyme M <=> 2-(Methylthio)ethanesulfonate + Dimethylamine (R09124, EC 2.1.1.247, 2.1.1.250). Catalysed by [methyl-Co(III) methylamine-specific corrinoid protein]:coenzyme M methyltransferase: MSSIH_0114; trimethylamine---corrinoid protein Co-methyltransferase: MSSIH_0427; trimethylamine corrinoid protein: MSSIH_0428, MSSIH_3438, MSSIH_3592.
4) 2-(Methylthio)ethanesulfonate + Coenzyme B => Methane + Coenzyme M 7-mercaptoheptanoylthreonine-phosphate heterodisulfide. Reaction R04541 (MSSIH_3759, MSSIH_3755, MSSIH_3758), as in step 7 of module M00567.
5) Coenzyme M 7-mercaptoheptanoylthreonine-phosphate heterodisulfide => Coenzyme B. Reaction R11931 (MSSIH_2514, MSSIH_3381, MSSIH_3382, MSSIH_2902, MSSIH_2904, MSSIH_2903), as in step 8 of module M00567. Alternatively: Reaction R04540 (MSSIH_0575, MSSIH_0574), as in step 8 of module M00567. Alternatively: Reaction R11928 (MSSIH_2514, MSSIH_3381, MSSIH_3382), as in step 8 of module M00567. Alternatively: Reaction R11943 (MSSIH_2514, MSSIH_3381, MSSIH_3382), as in step 8 of module M00567. Alternatively: Reaction R11944 (MSSIH_2514, MSSIH_3381, MSSIH_3382), as in step 8 of module M00567.

## Serine biosynthesis, glycerate-3P => serine (module M00020, complete in this genome)
1) 3-Phospho-D-glycerate => 3-Phosphonooxypyruvate. 3-Phospho-D-glycerate + NAD+ <=> 3-Phosphonooxypyruvate + NADH + H+ (R01513, EC 1.1.1.95). Catalysed by D-3-phosphoglycerate dehydrogenase / 2-oxoglutarate reductase: MSSIH_0484.
2) 3-Phosphonooxypyruvate => O-Phospho-L-serine. O-Phospho-L-serine + 2-Oxoglutarate <=> 3-Phosphonooxypyruvate + L-Glutamate (R04173, EC 2.6.1.52). Catalysed by phosphoserine aminotransferase: MSSIH_2107.
3) O-Phospho-L-serine => L-Serine. O-Phospho-L-serine + H2O <=> L-Serine + Orthophosphate (R00582, EC 3.1.3.3). Catalysed by phosphoserine phosphatase: MSSIH_3646.

## Citrate cycle, first carbon oxidation, oxaloacetate => 2-oxoglutarate (module M00010, complete in this genome)
1) Oxaloacetate + Acetyl-CoA <=> Citrate. Citrate + CoA <=> Acetyl-CoA + H2O + Oxaloacetate (R00351, EC 2.3.3.1, 2.3.3.3). Catalysed by citrate synthase: MSSIH_0202; citrate (Re)-synthase: MSSIH_3354.
2) Citrate => Isocitrate. Citrate <=> cis-Aconitate + H2O (R01325, EC 4.2.1.3). Catalysed by aconitate hydratase: MSSIH_0203. Then: Isocitrate <=> cis-Aconitate + H2O (R01900, EC 4.2.1.3). Catalysed by aconitate hydratase: MSSIH_0203. Alternatively: Citrate <=> Isocitrate (R01324, EC 4.2.1.3). Catalysed by aconitate hydratase: MSSIH_0203.
3) Isocitrate <=> 2-Oxoglutarate. Isocitrate + NAD+ <=> 2-Oxoglutarate + CO2 + NADH + H+ (R00709, EC 1.1.1.41). Catalysed by isocitrate dehydrogenase (NAD+): MSSIH_3353.

## Acetyl-CoA pathway, CO2 => acetyl-CoA (module M00422, complete in this genome)
1) CO2 <=> CO. CO + H2O + 2 Oxidized ferredoxin <=> CO2 + 2 Reduced ferredoxin + 2 H+ (R07157, EC 1.2.7.4). Catalysed by anaerobic carbon-monoxide dehydrogenase, CODH/ACS complex subunit alpha: MSSIH_2982, MSSIH_3137, MSSIH_3621; anaerobic carbon-monoxide dehydrogenase, CODH/ACS complex subunit epsilon: MSSIH_2983, MSSIH_3138; anaerobic carbon-monoxide dehydrogenase iron sulfur subunit: MSSIH_1232; anaerobic carbon-monoxide dehydrogenase catalytic subunit: MSSIH_0886.
2) CO => Acetyl-CoA. Reaction R09096 (MSSIH_2984, MSSIH_3139, MSSIH_2987, MSSIH_3141, MSSIH_2988, MSSIH_3142), as in step 3 of module M00357. Alternatively: Acetyl-CoA + Tetrahydrosarcinapterin <=> CoA + 5-Methyl-H4SPT + CO (R10219). Catalysed by acetyl-CoA decarbonylase/synthase, CODH/ACS complex subunit beta: MSSIH_2984, MSSIH_3139; acetyl-CoA decarbonylase/synthase, CODH/ACS complex subunit delta: MSSIH_2987, MSSIH_3141; acetyl-CoA decarbonylase/synthase, CODH/ACS complex subunit gamma: MSSIH_2988, MSSIH_3142.

## Pentose phosphate pathway, archaea, fructose-6P => ribose-5P (module M00580, complete in this genome)
1) D-Fructose 6-phosphate <=> D-arabino-Hex-3-ulose 6-phosphate. D-arabino-Hex-3-ulose 6-phosphate <=> D-Fructose 6-phosphate (R05339, EC 5.3.1.27). Catalysed by 6-phospho-3-hexuloisomerase: MSSIH_1568; 3-hexulose-6-phosphate synthase / 6-phospho-3-hexuloisomerase: MSSIH_3802.
2) D-arabino-Hex-3-ulose 6-phosphate <=> D-Ribulose 5-phosphate. D-Ribulose 5-phosphate + Formaldehyde <=> D-arabino-Hex-3-ulose 6-phosphate (R05338, EC 4.1.2.43). Catalysed by bifunctional enzyme Fae/Hps: MSSIH_0039; 3-hexulose-6-phosphate synthase / 6-phospho-3-hexuloisomerase: MSSIH_3802.
3) D-Ribulose 5-phosphate <=> D-Ribose 5-phosphate. D-Ribose 5-phosphate <=> D-Ribulose 5-phosphate (R01056, EC 5.3.1.6). Catalysed by ribose 5-phosphate isomerase A: MSSIH_1440.

## Cysteine biosynthesis, serine => cysteine (module M00021, complete in this genome)
1) L-Serine => O-Acetyl-L-serine. L-Serine + Acetyl-CoA <=> O-Acetyl-L-serine + CoA (R00586, EC 2.3.1.30). Catalysed by serine O-acetyltransferase: MSSIH_1437, MSSIH_1637, MSSIH_2032.
2) O-Acetyl-L-serine + Hydrogen sulfide => L-Cysteine. O-Acetyl-L-serine + Hydrogen sulfide <=> L-Cysteine + Acetate (R00897, EC 2.5.1.47). Catalysed by cysteine synthase: MSSIH_1438.

## CAM (Crassulacean acid metabolism), dark (module M00168, complete in this genome)
1) Phosphoenolpyruvate + CO2 => Oxaloacetate. Orthophosphate + Oxaloacetate <=> H2O + Phosphoenolpyruvate + CO2 (R00345, EC 4.1.1.31). Catalysed by phosphoenolpyruvate carboxylase: MSSIH_2773.
2) Oxaloacetate <=> (S)-Malate. (S)-Malate + NAD+ <=> Oxaloacetate + NADH + H+ (R00342, EC 1.1.1.37). Catalysed by malate dehydrogenase: MSSIH_0701.

## Reductive citrate cycle (Arnon-Buchanan cycle) (module M00173, partly present)
1) Acetyl-CoA <=> Pyruvate. 2 Reduced ferredoxin + Acetyl-CoA + CO2 + 2 H+ <=> 2 Oxidized ferredoxin + Pyruvate + CoA (R01196, EC 1.2.7.1, 1.2.7.11). Catalysed by pyruvate ferredoxin oxidoreductase alpha subunit: MSSIH_3853; pyruvate ferredoxin oxidoreductase beta subunit: MSSIH_2073, MSSIH_3852; pyruvate ferredoxin oxidoreductase delta subunit: MSSIH_3854; pyruvate ferredoxin oxidoreductase gamma subunit: MSSIH_3855; 2-oxoglutarate/2-oxoacid ferredoxin oxidoreductase subunit alpha: MSSIH_2604; 2-oxoglutarate/2-oxoacid ferredoxin oxidoreductase subunit beta: MSSIH_2603.
2) Pyruvate => Phosphoenolpyruvate. ATP + Pyruvate + H2O <=> AMP + Phosphoenolpyruvate + Orthophosphate (R00199, EC 2.7.9.2). Catalysed by pyruvate, water dikinase: MSSIH_1955. Alternatively: ATP + Pyruvate + Orthophosphate <=> AMP + Phosphoenolpyruvate + Diphosphate (R00206, EC 2.7.9.1). Catalysed by pyruvate, orthophosphate dikinase: MSSIH_0498.
3) Phosphoenolpyruvate => Oxaloacetate. Reaction R00345 (MSSIH_2773), as in step 1 of module M00168.
- Alternative to steps 2-3: Pyruvate => Oxaloacetate. ATP + Pyruvate + HCO3- <=> ADP + Orthophosphate + Oxaloacetate (R00344, EC 6.4.1.1). Catalysed by pyruvate carboxylase subunit A: MSSIH_0562; pyruvate carboxylase subunit B: MSSIH_0561.
4) Oxaloacetate <=> (S)-Malate. Reaction R00342 (MSSIH_0701), as in step 2 of module M00168.
5) (S)-Malate <=> Fumarate. (S)-Malate <=> Fumarate + H2O (R01082, EC 4.2.1.2). Catalysed by fumarate hydratase subunit alpha: MSSIH_1303; fumarate hydratase subunit beta: MSSIH_1302.
6) Fumarate <=> Succinate. Reaction R02164 or R00402. No gene is listed for this step.
7) Succinate <=> Succinyl-CoA. Reaction R00405. No gene is listed for this step.
8) Succinyl-CoA <=> 2-Oxoglutarate. 2 Reduced ferredoxin + Succinyl-CoA + CO2 + 2 H+ <=> 2 Oxidized ferredoxin + 2-Oxoglutarate + CoA (R01197, EC 1.2.7.11, 1.2.7.3). Catalysed by 2-oxoglutarate/2-oxoacid ferredoxin oxidoreductase subunit alpha: MSSIH_2604; 2-oxoglutarate/2-oxoacid ferredoxin oxidoreductase subunit beta: MSSIH_2603.
9) 2-Oxoglutarate <=> Isocitrate. Reaction R00267. No gene is listed for this step.
10) Isocitrate => cis-Aconitate. Reaction R01900 (MSSIH_0203), as in step 2 of module M00010.
11) cis-Aconitate => Citrate. Reaction R01325 (MSSIH_0203), as in step 2 of module M00010.
12) Citrate => (3S)-Citryl-CoA. Reaction R01322. No gene is listed for this step.
13) (3S)-Citryl-CoA => Oxaloacetate + Acetyl-CoA. Reaction R00354. No gene is listed for this step.

## Reductive pentose phosphate cycle (Calvin cycle) (module M00165, partly present)
1) CO2 + D-Ribulose 1,5-bisphosphate => 3-Phospho-D-glycerate. D-Ribulose 1,5-bisphosphate + CO2 + H2O <=> 2 3-Phospho-D-glycerate (R00024, EC 4.1.1.39). Catalysed by ribulose-bisphosphate carboxylase large chain: MSSIH_3750.
2) 3-Phospho-D-glycerate <=> 3-Phospho-D-glyceroyl phosphate. Reaction R01512 (MSSIH_1007), as in step 7 of module M00001.
3) 3-Phospho-D-glyceroyl phosphate <=> D-Glyceraldehyde 3-phosphate. Reaction R01061 (MSSIH_2160, MSSIH_2980), as in step 6 of module M00001. Alternatively: Reaction R01063 (MSSIH_2160, MSSIH_2980), as in step 6 of module M00001.
4) D-Glyceraldehyde 3-phosphate <=> Glycerone phosphate. Reaction R01015 (MSSIH_0040), as in step 5 of module M00001.
5) D-Glyceraldehyde 3-phosphate + Glycerone phosphate <=> D-Fructose 1,6-bisphosphate. Reaction R01068 (MSSIH_3164, MSSIH_0055, MSSIH_0359), as in step 4 of module M00001.
6) D-Fructose 1,6-bisphosphate => D-Fructose 6-phosphate. D-Fructose 1,6-bisphosphate + H2O <=> D-Fructose 6-phosphate + Orthophosphate (R00762, EC 3.1.3.11). Catalysed by fructose-1,6-bisphosphatase II: MSSIH_2828.
7) D-Fructose 6-phosphate + D-Glyceraldehyde 3-phosphate <=> D-Erythrose 4-phosphate + D-Xylulose 5-phosphate. Reaction R01067. No gene is listed for this step.
8) D-Erythrose 4-phosphate + Glycerone phosphate => Sedoheptulose 1,7-bisphosphate. Reaction R01829. No gene is listed for this step.
9) From the product of step 7: D-Erythrose 4-phosphate + D-Fructose 6-phosphate <=> Sedoheptulose 7-phosphate + D-Glyceraldehyde 3-phosphate. Reaction R08575. No gene is listed for this step.
10) From the product of step 8: Sedoheptulose 1,7-bisphosphate => Sedoheptulose 7-phosphate. Reaction R01845. No gene is listed for this step.
11) Sedoheptulose 7-phosphate + D-Glyceraldehyde 3-phosphate <=> D-Ribose 5-phosphate + D-Xylulose 5-phosphate. Reaction R01641. No gene is listed for this step.
12) D-Ribose 5-phosphate <=> D-Ribulose 5-phosphate. Reaction R01056 (MSSIH_1440), as in step 3 of module M00580.
13) From the product of step 11: D-Xylulose 5-phosphate <=> D-Ribulose 5-phosphate. Reaction R01529. No gene is listed for this step.
14) D-Ribulose 5-phosphate => D-Ribulose 1,5-bisphosphate. Reaction R01523. No gene is listed for this step.

## Further reactions
- Acetoacetyl-CoA <=> Acetyl-CoA. 2 Acetyl-CoA <=> CoA + Acetoacetyl-CoA (R00238, EC 2.3.1.9). Catalysed by acetyl-CoA C-acetyltransferase: MSSIH_3315.
- D-Ribulose 1,5-bisphosphate => 2-Phosphoglycolate + 3-Phospho-D-glycerate. D-Ribulose 1,5-bisphosphate + Oxygen <=> 3-Phospho-D-glycerate + 2-Phosphoglycolate (R03140, EC 4.1.1.39). Catalysed by ribulose-bisphosphate carboxylase large chain: MSSIH_3750.
- Glycine => L-Serine. 5,10-Methylenetetrahydrofolate + Glycine + H2O <=> Tetrahydrofolate + L-Serine (R00945, EC 2.1.2.1). Catalysed by glycine hydroxymethyltransferase: MSSIH_1050.
- (S)-Malate <=> Pyruvate. (S)-Malate + NAD+ <=> Pyruvate + CO2 + NADH + H+ (R00214, EC 1.1.1.38). Catalysed by malate dehydrogenase (oxaloacetate-decarboxylating): MSSIH_2016.
- 10-Formyltetrahydrofolate => 5,10-Methenyltetrahydrofolate. 5,10-Methenyltetrahydrofolate + H2O <=> 10-Formyltetrahydrofolate + H+ (R01655, EC 3.5.4.9). Catalysed by methylenetetrahydrofolate dehydrogenase (NADP+) / methenyltetrahydrofolate cyclohydrolase: MSSIH_1051.
- 5,10-Methenyltetrahydrofolate => 5,10-Methylenetetrahydrofolate. 5,10-Methylenetetrahydrofolate + NADP+ <=> 5,10-Methenyltetrahydrofolate + NADPH (R01220, EC 1.5.1.5). Catalysed by methylenetetrahydrofolate dehydrogenase (NADP+) / methenyltetrahydrofolate cyclohydrolase: MSSIH_1051.
- 5,10-Methylenetetrahydrofolate => 5-Methyltetrahydrofolate. 5-Methyltetrahydrofolate + NAD+ <=> 5,10-Methylenetetrahydrofolate + NADH + H+ (R07168, EC 1.5.1.54). Catalysed by methylenetetrahydrofolate reductase (NADH): MSSIH_1054.
- 5-Methyltetrahydrofolate + CO => Acetyl-CoA + Tetrahydrofolate. Tetrahydrofolate + Acetyl-CoA <=> 5-Methyltetrahydrofolate + CoA + CO (R10243, EC 2.1.1.258, 2.3.1.169). Catalysed by acetyl-CoA decarbonylase/synthase, CODH/ACS complex subunit delta: MSSIH_2987, MSSIH_3141; acetyl-CoA decarbonylase/synthase, CODH/ACS complex subunit gamma: MSSIH_2988, MSSIH_3142.
- Methanol => 2-(Methylthio)ethanesulfonate. Methanol + Coenzyme M <=> 2-(Methylthio)ethanesulfonate + H2O (R09098, EC 2.1.1.246, 2.1.1.90). Catalysed by methanol---5-hydroxybenzimidazolylcobamide Co-methyltransferase: MSSIH_0373, MSSIH_1187, MSSIH_3611; [methyl-Co(III) methanol/glycine betaine-specific corrinoid protein]:coenzyme M methyltransferase: MSSIH_0662, MSSIH_1027, MSSIH_1186, MSSIH_2365, MSSIH_3600, MSSIH_3745; methanol corrinoid protein: MSSIH_0374, MSSIH_1188, MSSIH_3610.
- D-Ribose 5-phosphate <=> 5-Phospho-alpha-D-ribose 1-diphosphate. ATP + D-Ribose 5-phosphate <=> AMP + 5-Phospho-alpha-D-ribose 1-diphosphate (R01049, EC 2.7.6.1). Catalysed by ribose-phosphate pyrophosphokinase: MSSIH_2843.
- D-Glyceraldehyde => D-Glycerate. D-Glyceraldehyde + H2O + Oxidized ferredoxin <=> D-Glycerate + H+ + Reduced ferredoxin (R08571, EC 1.2.7.5). Catalysed by aldehyde:ferredoxin oxidoreductase: MSSIH_1128, MSSIH_1624, MSSIH_3258.
- alpha-D-Glucose 6-phosphate <=> beta-D-Fructose 6-phosphate (R02740, EC 5.3.1.9). Catalysed by glucose-6-phosphate isomerase, archaeal: MSSIH_0703.
- Formylmethanofuran => Formate. Formylmethanofuran + H2O <=> Formate + Methanofuran (R08060, EC 1.2.7.12). Catalysed by formylmethanofuran dehydrogenase subunit A: MSSIH_0256, MSSIH_0713, MSSIH_3427; formylmethanofuran dehydrogenase subunit B: MSSIH_0259, MSSIH_0714, MSSIH_0957, MSSIH_2523, MSSIH_3424; formylmethanofuran dehydrogenase subunit C: MSSIH_0257, MSSIH_0712, MSSIH_3426; formylmethanofuran dehydrogenase subunit D: MSSIH_0258, MSSIH_0715, MSSIH_2524, MSSIH_3425; 4Fe-4S ferredoxin: MSSIH_0255, MSSIH_2513, MSSIH_3428; 4Fe-4S ferredoxin: MSSIH_0558, MSSIH_2522; formylmethanofuran dehydrogenase subunit E: MSSIH_0044, MSSIH_0254, MSSIH_0310.
- Links Coenzyme M + 5-Methyl-H4SPT and 2-(Methylthio)ethanesulfonate + Tetrahydrosarcinapterin. 5-Methyl-H4SPT + Coenzyme M + 2 Sodium cation(side 1) <=> Tetrahydrosarcinapterin + 2-(Methylthio)ethanesulfonate + 2 Sodium cation(side 2) (R12291, EC 7.2.1.4). Catalysed by tetrahydromethanopterin S-methyltransferase subunit A: MSSIH_0220, MSSIH_2234; tetrahydromethanopterin S-methyltransferase subunit B: MSSIH_0221; tetrahydromethanopterin S-methyltransferase subunit C: MSSIH_0222; tetrahydromethanopterin S-methyltransferase subunit D: MSSIH_0223; tetrahydromethanopterin S-methyltransferase subunit E: MSSIH_0224; tetrahydromethanopterin S-methyltransferase subunit F: MSSIH_0219; tetrahydromethanopterin S-methyltransferase subunit G: MSSIH_0218; tetrahydromethanopterin S-methyltransferase subunit H: MSSIH_0217, MSSIH_2233.
- Formaldehyde => Formate. Formaldehyde + NAD+ + H2O <=> Formate + NADH + H+ (R00604, EC 1.2.1.46). Catalysed by glutathione-independent formaldehyde dehydrogenase: MSSIH_0343.
- Formaldehyde => 5,10-Methylenetetrahydromethanopterin. 5,6,7,8-Tetrahydromethanopterin + Formaldehyde <=> 5,10-Methylenetetrahydromethanopterin + H2O (R08058, EC 4.2.1.147). Catalysed by 5,6,7,8-tetrahydromethanopterin hydro-lyase: MSSIH_1163; bifunctional enzyme Fae/Hps: MSSIH_0039.

## Modules complete in this genome
- Serine biosynthesis, glycerate-3P => serine (M00020)
- Cysteine biosynthesis, serine => cysteine (M00021)
- Methanogenesis, methanol => methane (M00356)
- Methanogenesis, acetate => methane (M00357)
- Citrate cycle, first carbon oxidation, oxaloacetate => 2-oxoglutarate (M00010)
- Glycolysis, core module involving three-carbon compounds (M00002)
- PRPP biosynthesis, ribose-5P => PRPP (M00005)
- Glycolysis (Embden-Meyerhof pathway), glucose => pyruvate (M00001)
- Acetyl-CoA pathway, CO2 => acetyl-CoA (M00422)
- Methanogenesis, methylamine/dimethylamine/trimethylamine => methane (M00563)
- Methanogenesis, CO2 => methane (M00567)
- Phosphate acetyltransferase-acetate kinase pathway, acetyl-CoA => acetate (M00579)
- Pentose phosphate pathway, archaea, fructose-6P => ribose-5P (M00580)
- CAM (Crassulacean acid metabolism), dark (M00168)
- Pyruvate oxidation, pyruvate => acetyl-CoA (M00307)
